iJL208 with inactive CHTNDAe (jclachance/iJL208): Amino acid salvage
Organism: an organism or community that the file does not name
17 reactions and 7 genes.

reaction | equation | compartment | EC | gene rule | PMID
AMPEP1: aminopeptidase | L-alanyl-L-aspartate + H2O <=> L-Alanine + L-Aspartate | cytosol | - | Mfl056 or (pepA [Mfl070] and pepA [Mfl071] and pepA [Mfl072]) or map [Mfl145] or Mfl241 or Mfl379 | -
AMPEP12: aminopeptidase | H2O + met-L-ala-L <=> L-Alanine + L-Methionine | cytosol | - | Mfl056 or (pepA [Mfl070] and pepA [Mfl071] and pepA [Mfl072]) or map [Mfl145] or Mfl241 or Mfl379 | -
AMPEP2: aminopeptidase | ala-L-gln-L + H2O <=> L-Alanine + L-Glutamine | cytosol | - | Mfl056 or (pepA [Mfl070] and pepA [Mfl071] and pepA [Mfl072]) or map [Mfl145] or Mfl241 or Mfl379 | -
AMPEP3: aminopeptidase | ala-L-glu-L + H2O <=> L-Alanine + L-Glutamate | cytosol | - | Mfl056 or (pepA [Mfl070] and pepA [Mfl071] and pepA [Mfl072]) or map [Mfl145] or Mfl241 or Mfl379 | -
AMPEP4: aminopeptidase | L-alanylglycine + H2O <=> L-Alanine + Glycine | cytosol | - | Mfl056 or (pepA [Mfl070] and pepA [Mfl071] and pepA [Mfl072]) or map [Mfl145] or Mfl241 or Mfl379 | -
AMPEP5: aminopeptidase | Alanylhistidine + H2O <=> L-Alanine + L-Histidine | cytosol | - | Mfl056 or (pepA [Mfl070] and pepA [Mfl071] and pepA [Mfl072]) or map [Mfl145] or Mfl241 or Mfl379 | -
AMPEP6: aminopeptidase | N-L-Alanyl-L-leucine + H2O <=> L-Alanine + L-Leucine | cytosol | - | Mfl056 or (pepA [Mfl070] and pepA [Mfl071] and pepA [Mfl072]) or map [Mfl145] or Mfl241 or Mfl379 | -
AMPEP7: aminopeptidase | N-L-alanyl-L-threonine + H2O <=> L-Alanine + L-Threonine | cytosol | - | Mfl056 or (pepA [Mfl070] and pepA [Mfl071] and pepA [Mfl072]) or map [Mfl145] or Mfl241 or Mfl379 | -
AMPEP10: aminopeptidase | glycyl-L-glutamic acid + H2O <=> L-Glutamate + Glycine | cytosol | - | Mfl056 or (pepA [Mfl070] and pepA [Mfl071] and pepA [Mfl072]) or map [Mfl145] or Mfl241 or Mfl379 | -
AMPEP11: aminopeptidase | N-Glycyl-L-methionine + H2O <=> Glycine + L-Methionine | cytosol | - | Mfl056 or (pepA [Mfl070] and pepA [Mfl071] and pepA [Mfl072]) or map [Mfl145] or Mfl241 or Mfl379 | -
AMPEP13: aminopeptidase | N-glycyl-L-aspartic acid + H2O <=> L-Aspartate + Glycine | cytosol | - | Mfl056 or (pepA [Mfl070] and pepA [Mfl071] and pepA [Mfl072]) or map [Mfl145] or Mfl241 or Mfl379 | -
AMPEP14: aminopeptidase | L-Proline, 1-glycyl- + H2O <=> Glycine + L-Proline | cytosol | - | Mfl056 or (pepA [Mfl070] and pepA [Mfl071] and pepA [Mfl072]) or map [Mfl145] or Mfl241 or Mfl379 | -
AMPEP8: aminopeptidase | glycyl-L-asparagine + H2O <=> L-Asparagine + Glycine | cytosol | - | Mfl056 or (pepA [Mfl070] and pepA [Mfl071] and pepA [Mfl072]) or map [Mfl145] or Mfl241 or Mfl379 | -
AMPEP9: aminopeptidase | L-Glycylglutamine + H2O <=> L-Glutamine + Glycine | cytosol | - | Mfl056 or (pepA [Mfl070] and pepA [Mfl071] and pepA [Mfl072]) or map [Mfl145] or Mfl241 or Mfl379 | -
GHMT2r: glycine hydroxymethyltransferase, reversible | L-Serine + 5,6,7,8-Tetrahydrofolate <=> Glycine + H2O + 5,10-Methylenetetrahydrofolate | cytosol | 2.1.2.1 | glyA [Mfl106] | -
TRIA: membrane alanyl aminopeptidase | Cys-Gly + H2O <=> L-Cysteine + Glycine | cytosol | - | - | -
P5CR: pyrroline-5-carboxylate reductase | 1-Pyrroline-5-carboxylate + 2 H+ + NADPH => NADP+ + L-Proline | cytosol | 1.5.1.2 | Mfl045 | -